Membrane bioenergetics in Lactobacillus plantarum WCFS1
Subsystem of EMBL GEMs Lactobacillus plantarum WCFS1, a genome-scale metabolic model of Lactobacillus plantarum WCFS1. It holds 3 reactions and 5 genes.
The model file names no subsystems; reactions are grouped by the subsystem or pathway that their identifiers have in BiGG, VMH, KEGG or MetaCyc, so a group may be only a fragment of its pathway.

1. FMN reductase  NADPH dependent (FMNRy)
   FMN + H+ + NADPH -> NADP+ + Flavin mononucleotide reduced  (cytosol)
   Genes: YP_004888800.1

2. Menaquinol oxidase  71 protons (CYTB_B2)
   2 H+ [cytosol] + 0.5 O2 [cytosol] + Menaquinol 7 [cytosol] -> H2O [cytosol] + 2 H+ [extracellular space] + Menaquinone 7 [cytosol]
   Genes: YP_004889035.1 and YP_004889036.1

3. NADH dehydrogenase  Menaquinone 7  no proton (NADH4)
   H+ + NADH + Menaquinone 7 -> NAD+ + Menaquinol 7  (cytosol)
   Genes: YP_004888351.1 or YP_004888990.1

Genes: YP_004889035.1, YP_004889036.1, YP_004888800.1, YP_004888351.1, YP_004888990.1